EMBL GEMs Butyricimonas synergistica DSM 23225: Glutamate metabolism
Organism: Butyricimonas synergistica DSM 23225
6 reactions and 9 genes.
The model file names no subsystems; reactions are grouped by the subsystem or pathway that their identifiers have in BiGG, VMH, KEGG or MetaCyc, so a group may be only a fragment of its pathway.

- L-Glutamine + H2O → L-Glutamate + Ammonium in the periplasm. Glutaminase (EC 6.3.5.5), encoded by WP_018336643.1 or WP_018338960.1.
- ATP + L-Glutamate + Ammonium → ADP + L-Glutamine + H+ + Phosphate in the cytosol. Glutamine synthetase (EC 6.3.1.2), encoded by WP_018337176.1 or WP_018338824.1.
- L-Glutamine + H2O → L-Glutamate + Ammonium in the cytosol. Glutaminase (EC 6.3.5.5), encoded by WP_018336131.1 or WP_018336643.1 or WP_018337811.1 or WP_018339057.1.
- L-Glutamate + H+ → 4-Aminobutanoate + CO2 in the cytosol. Glutamate Decarboxylase (EC 4.1.1.15), encoded by WP_018339059.1.
- L-Glutamate + H2O + NAD+ → 2-Oxoglutarate + H+ + NADH + Ammonium in the cytosol. Glutamate dehydrogenase  NAD (EC 1.4.1.4), encoded by WP_018338987.1.
- L-Glutamate + H2O + NADP+ ⇌ 2-Oxoglutarate + H+ + NADPH + Ammonium in the cytosol. Glutamate dehydrogenase (NADP) (EC 1.4.1.4), encoded by WP_018338987.1.